# Cardiolipin Biosynthesis CL(11:0/a-13:0/15:0/22:0) (SMP0185700)

Organism: Homo sapiens
Category: Metabolite Pathway / Metabolic

## Reactions among these elements
1. Dihydroxyacetone phosphate + NADH => Glycerol 3-phosphate + NAD; catalyst: Glycerol-3-phosphate dehydrogenase [NAD(+)], cytoplasmic (GPD1)

## Proteins
Glycerol-3-phosphate dehydrogenase [NAD(+)], cytoplasmic (GPD1, P21695); 1-Acyl-sn-glycerol-3-phosphate acyltransferase epsilon (AGPAT5, Q9NUQ2); Phosphatidate cytidylyltransferase 2 (CDS2, O95674); CDP-diacylglycerol--glycerol-3-phosphate 3-phosphatidyltransferase, mitochondrial (PGS1, Q32NB8); Phosphatidylglycerophosphatase and protein-tyrosine phosphatase 1 (PTPMT1, Q8WUK0); Cardiolipin synthase (CRLS1, Q9UJA2); Glycerol-3-phosphate acyltransferase

## Genes in the diagram
GPAM

## Metabolites
Anteisotridecanoyl-CoA; CDP-DG(15:0/22:0); Coenzyme A; Cytidine monophosphate; Cytidine triphosphate; Dihydroxyacetone phosphate; Glycerol 3-phosphate; Hydrogen Ion; NAD; NADH; PG(16:0/16:0); Phosphate; Pyrophosphate; Undecanoyl-CoA; Water

## Description
Cardiolipin (CL) is an important component of the inner mitochondrial membrane where it constitutes about 20% of the total lipid composition. It is essential for the optimal function of numerous enzymes that are involved in mitochondrial energy metabolism (Wikipedia). Cardiolipin biosynthesis occurs mainly in the mitochondria, but there also exists an alternative synthesis route for CDP-diacylglycerol that takes place in the endoplasmic reticulum. This second route may supplement this pathway. All membrane-localized enzymes are coloured dark green in the image. First, dihydroxyacetone phosphate (or glycerone phosphate) from glycolysis is used by the cytosolic enzyme glycerol-3-phosphate dehydrogenase [NAD(+)] to synthesize sn-glycerol 3-phosphate. Second, the mitochondrial outer membrane enzyme glycerol-3-phosphate acyltransferase esterifies an acyl-group to the sn-1 position of sn-glycerol 3-phosphate to form 1-acyl-sn-glycerol 3-phosphate (lysophosphatidic acid or LPA). Third, the enzyme 1-acyl-sn-glycerol-3-phosphate acyltransferase converts LPA into phosphatidic acid (PA or 1,2-diacyl-sn-glycerol 3-phosphate) by esterifying an acyl-group to the sn-2 position of the glycerol backbone. PA is then transferred to the inner mitochondrial membrane to continue cardiolipin synthesis. Fourth, magnesium-dependent phosphatidate cytidylyltransferase catalyzes the conversion of PA into CDP-diacylglycerol. Fifth, CDP-diacylglycerol--glycerol-3-phosphate 3-phosphatidyltransferase synthesizes phosphatidylglycerophosphate (PGP). Sixth, phosphatidylglycerophosphatase and protein-tyrosine phosphatase dephosphorylates PGP to form phosphatidylglycerol (PG). Last, cardiolipin synthase catalyzes the synthesis of cardiolipin by transferring a phosphatidyl group from a second CDP-diacylglycerol to PG. It requires a divalent metal cation cofactor.

## References
PMID 16678169, PMID 21173190, PMID 22409430, PMID 18238778, PMID 16460752, PMID 24549054, PMID 7772607, PMID 14702039, PMID 17974005